One subsystem of Gut microbiome atlas model msp_1344c, a genome-scale metabolic model of Bacteroides acidifaciens (metagenomic species pangenome msp_1344c): 144 reactions.
The model file names no subsystems; reactions are grouped by the subsystem or pathway that their identifiers have in BiGG, VMH, KEGG or MetaCyc, so a group may be only a fragment of its pathway.

1. t_Cl
   Cl- [boundary] ⇌ Cl- [cytosol]

2. t_Sulfate
   Sulfate [boundary] ⇌ Sulfate [cytosol]

3. t_Cu2+
   Cu2+ [boundary] ⇌ Cu2+ [cytosol]

4. t_Mg
   Mg [boundary] ⇌ Mg [cytosol]

5. t_Ca2+
   Ca2+ [boundary] ⇌ Ca2+ [cytosol]

6. t_NH3
   NH3 [boundary] ⇌ NH3 [cytosol]

7. t_H2O
   H2O [boundary] ⇌ H2O [cytosol]

8. t_Biomass
   Biomass [boundary] ⇌ Biomass [cytosol]

9. t_Butyrate
   Butyrate [boundary] ⇌ Butyrate [cytosol]

10. t_D-Lactate
   D-Lactate [boundary] ⇌ D-Lactate [cytosol]

11. t_Formate
   Formate [boundary] ⇌ Formate [cytosol]

12. t_Phosphate
   Phosphate [boundary] ⇌ Phosphate [cytosol]

13. t_Propionate
   Propionate [boundary] ⇌ Propionate [cytosol]

14. t_O2
   O2 [boundary] ⇌ O2 [cytosol]

15. t_D-Glucose
   D-Glucose [boundary] ⇌ D-Glucose [cytosol]

16. t_CO2
   CO2 [boundary] ⇌ CO2 [cytosol]

17. t_Acetate
   Acetate [boundary] ⇌ Acetate [cytosol]

18. t_Succinate
   Succinate [boundary] ⇌ Succinate [cytosol]

19. t_(S,S)-2,3-Butanediol
   (S,S)-2,3-Butanediol [boundary] ⇌ (S,S)-2,3-Butanediol [cytosol]

20. t_H2S
   H2S [boundary] ⇌ H2S [cytosol]

21. t_Fe2
   Fe2+ [boundary] ⇌ Fe2+ [cytosol]

22. t_fe3
   fe3 [boundary] ⇌ fe3 [cytosol]

23. t_Acetaldehyde
   Acetaldehyde [boundary] ⇌ Acetaldehyde [cytosol]

24. t_Adenosine
   Adenosine [boundary] ⇌ Adenosine [cytosol]

25. t_AMP
   AMP [boundary] ⇌ AMP [cytosol]

26. t_Amylotriose
   Amylotriose [boundary] ⇌ Amylotriose [cytosol]

27. t_Choline
   Choline [boundary] ⇌ Choline [cytosol]

28. t_Cytidine
   Cytidine [boundary] ⇌ Cytidine [cytosol]

29. t_Cytosine
   Cytosine [boundary] ⇌ Cytosine [cytosol]

30. t_DAlanine
   D-Alanine [boundary] ⇌ D-Alanine [cytosol]

31. t_Deoxycytidine
   Deoxycytidine [boundary] ⇌ Deoxycytidine [cytosol]

32. t_Deoxyguanosine
   Deoxyguanosine [boundary] ⇌ Deoxyguanosine [cytosol]

33. t_Deoxyinosine
   Deoxyinosine [boundary] ⇌ Deoxyinosine [cytosol]

34. t_Deoxyuridine
   Deoxyuridine [boundary] ⇌ Deoxyuridine [cytosol]

35. t_DRibose
   D-Ribose [boundary] ⇌ D-Ribose [cytosol]

36. t_DSerine
   D-Serine [boundary] ⇌ D-Serine [cytosol]

37. t_GLUM
   GLUM [boundary] ⇌ GLUM [cytosol]

38. t_Glycerol
   Glycerol [boundary] ⇌ Glycerol [cytosol]

39. t_GSH
   GSH [boundary] ⇌ GSH [cytosol]

40. t_Guanine
   Guanine [boundary] ⇌ Guanine [cytosol]

41. t_H2S2O3
   H2S2O3 [boundary] ⇌ H2S2O3 [cytosol]

42. t_Heme
   Heme [boundary] ⇌ Heme [cytosol]

43. t_Homocysteine
   Homocysteine [boundary] ⇌ Homocysteine [cytosol]

44. t_HYXN
   HYXN [boundary] ⇌ HYXN [cytosol]

45. t_Inosine
   Inosine [boundary] ⇌ Inosine [cytosol]

46. t_LACT
   LACT [boundary] ⇌ LACT [cytosol]

47. t_LAlanine
   L-Alanine [boundary] ⇌ L-Alanine [cytosol]

48. t_LArabinose
   L-Arabinose [boundary] ⇌ L-Arabinose [cytosol]

49. t_LArginine
   L-Arginine [boundary] ⇌ L-Arginine [cytosol]

50. t_LAsparagine
   L-Asparagine [boundary] ⇌ L-Asparagine [cytosol]

51. t_LAspartate
   L-Aspartate [boundary] ⇌ L-Aspartate [cytosol]

52. t_LCysteine
   L-Cysteine [boundary] ⇌ L-Cysteine [cytosol]

53. t_LGlutamate
   L-Glutamate [boundary] ⇌ L-Glutamate [cytosol]

54. t_LGlutamine
   L-Glutamine [boundary] ⇌ L-Glutamine [cytosol]

55. t_LHistidine
   L-Histidine [boundary] ⇌ L-Histidine [cytosol]

56. t_LInositol
   L-Inositol [boundary] ⇌ L-Inositol [cytosol]

57. t_LIsoleucine
   L-Isoleucine [boundary] ⇌ L-Isoleucine [cytosol]

58. t_LLeucine
   L-Leucine [boundary] ⇌ L-Leucine [cytosol]

59. t_LLysine
   L-Lysine [boundary] ⇌ L-Lysine [cytosol]

60. t_LMethionine
   L-Methionine [boundary] ⇌ L-Methionine [cytosol]

61. t_LPhenylalanine
   L-Phenylalanine [boundary] ⇌ L-Phenylalanine [cytosol]

62. t_LThreonine
   L-Threonine [boundary] ⇌ L-Threonine [cytosol]

63. t_LTryptophan
   L-Tryptophan [boundary] ⇌ L-Tryptophan [cytosol]

64. t_LTyrosine
   L-Tyrosine [boundary] ⇌ L-Tyrosine [cytosol]

65. t_LValine
   L-Valine [boundary] ⇌ L-Valine [cytosol]

66. t_Maltose
   Maltose [boundary] ⇌ Maltose [cytosol]

67. t_Niacin
   Niacin [boundary] ⇌ Niacin [cytosol]

68. t_PPi
   PPi [boundary] ⇌ PPi [cytosol]

69. t_XAN
   XAN [boundary] ⇌ XAN [cytosol]

70. t_5Deoxyadenosine
   5'-Deoxyadenosine [boundary] ⇌ 5'-Deoxyadenosine [cytosol]

71. t_Acetoacetate
   Acetoacetate [boundary] ⇌ Acetoacetate [cytosol]

72. t_Carnosine
   Carnosine [boundary] ⇌ Carnosine [cytosol]

73. t_Citrate
   Citrate [boundary] ⇌ Citrate [cytosol]

74. t_CysGly
   Cys-Gly [boundary] ⇌ Cys-Gly [cytosol]

75. t_Glycine
   Glycine [boundary] ⇌ Glycine [cytosol]

76. t_Glycolaldehyde
   Glycolaldehyde [boundary] ⇌ Glycolaldehyde [cytosol]

77. t_LProline
   L-Proline [boundary] ⇌ L-Proline [cytosol]

78. t_Maltohexaose
   Maltohexaose [boundary] ⇌ Maltohexaose [cytosol]

79. t_Methanol
   Methanol [boundary] ⇌ Methanol [cytosol]

80. t_NAcetylDglucosamine
   N-Acetyl-D-glucosamine [boundary] ⇌ N-Acetyl-D-glucosamine [cytosol]

81. t_Putrescine
   Putrescine [boundary] ⇌ Putrescine [cytosol]

82. t_Pyridoxal
   Pyridoxal [boundary] ⇌ Pyridoxal [cytosol]

83. t_Riboflavin
   Riboflavin [boundary] ⇌ Riboflavin [cytosol]

84. t_Sorbitol
   Sorbitol [boundary] ⇌ Sorbitol [cytosol]

85. t_Spermidine
   Spermidine [boundary] ⇌ Spermidine [cytosol]

86. t_Sucrose
   Sucrose [boundary] ⇌ Sucrose [cytosol]

87. t_Taurine
   Taurine [boundary] ⇌ Taurine [cytosol]

88. t_Thiamin
   Thiamin [boundary] ⇌ Thiamin [cytosol]

89. t_Thyminose
   Thyminose [boundary] ⇌ Thyminose [cytosol]

90. t_Uracil
   Uracil [boundary] ⇌ Uracil [cytosol]

91. t_Uridine
   Uridine [boundary] ⇌ Uridine [cytosol]

92. t_Mn2+
   Mn2+ [boundary] ⇌ Mn2+ [cytosol]

93. t_Fumarate
   Fumarate [boundary] ⇌ Fumarate [cytosol]

94. t_Adenine
   Adenine [boundary] ⇌ Adenine [cytosol]

95. t_Co2+
   Co2+ [boundary] ⇌ Co2+ [cytosol]

96. t_D-Glutamate
   D-Glutamate [boundary] ⇌ D-Glutamate [cytosol]

97. t_Chorismate
   Chorismate [boundary] ⇌ Chorismate [cytosol]

98. t_Folate
   Folate [boundary] ⇌ Folate [cytosol]

99. t_N-Acetyl-D-mannosamine
   N-Acetyl-D-mannosamine [boundary] ⇌ N-Acetyl-D-mannosamine [cytosol]

100. t_Siroheme
   Siroheme [boundary] ⇌ Siroheme [cytosol]

101. t_Selenate
   Selenate [boundary] ⇌ Selenate [cytosol]

102. t_Menaquinone 7
   Menaquinone 7 [boundary] ⇌ Menaquinone 7 [cytosol]

103. NADH dehydrogenase (menaquinone-7 & 4 protons), EC 1.6.5.3
   NADH [cytosol] + 5 H+ [cytosol] + Menaquinone 7 [cytosol] → NAD [cytosol] + mql7 [cytosol] + 4 H+ [extracellularC]

104. NADH dehydrogenase (Menaquinone 7 & 2 protons)
   NADH [cytosol] + 3 H+ [cytosol] + Menaquinone 7 [cytosol] → NAD [cytosol] + mql7 [cytosol] + 2 H+ [extracellularC]

105. t_2-Demethylmenaquinone 8
   2-Demethylmenaquinone 8 [boundary] ⇌ 2-Demethylmenaquinone 8 [cytosol]

106. NADH dehydrogenase (demethylmenaquinone-8 & 3 protons) (periplasm), EC 1.6.5.3
   NADH [cytosol] + 2-Demethylmenaquinone 8 [cytosol] + H+ [extracellularC] → NAD [cytosol] + 2-Demethylmenaquinol 8 [cytosol]

107. NADH dehydrogenase (demethylmenaquinone-8 & 2.8 protons), EC 1.6.5.3
   NADH [cytosol] + 3.8 H+ [cytosol] + 2-Demethylmenaquinone 8 [cytosol] → NAD [cytosol] + 2-Demethylmenaquinol 8 [cytosol] + 2.8 H+ [extracellularC]

108. t_Menaquinone 8
   Menaquinone 8 [boundary] ⇌ Menaquinone 8 [cytosol]

109. NADH dehydrogenase (menaquinone-8 & 3 protons) (periplasm), EC 1.6.5.3
   NADH [cytosol] + 4 H+ [cytosol] + Menaquinone 8 [cytosol] → NAD [cytosol] + Menaquinol 8 [cytosol] + 3 H+ [extracellularC]

110. NADH dehydrogenase (menaquinone-8 & 2 protons), EC 1.6.5.3
   NADH [cytosol] + 3 H+ [cytosol] + Menaquinone 8 [cytosol] → NAD [cytosol] + Menaquinol 8 [cytosol] + 2 H+ [extracellularC]

111. t_Ubiquinone-8
   Ubiquinone-8 [boundary] ⇌ Ubiquinone-8 [cytosol]

112. t_2-Oxobutyrate
   2-Oxobutyrate [boundary] ⇌ 2-Oxobutyrate [cytosol]

113. t_ABEE
   ABEE [boundary] ⇌ ABEE [cytosol]

114. t_Neu5Ac
   Neu5Ac [boundary] ⇌ Neu5Ac [cytosol]

115. t_Glycerol-3-phosphate
   Glycerol-3-phosphate [boundary] ⇌ Glycerol-3-phosphate [cytosol]

116. t_H+
   H+ [boundary] ⇌ H+ [cytosol]

117. t_indol
   indol [boundary] ⇌ indol [cytosol]

118. t_Nicotinamide ribonucleotide
   Nicotinamide ribonucleotide [boundary] ⇌ Nicotinamide ribonucleotide [cytosol]

119. t_PAN
   PAN [boundary] ⇌ PAN [cytosol]

120. t_Pyridoxal phosphate
   Pyridoxal phosphate [boundary] ⇌ Pyridoxal phosphate [cytosol]

121. t_Zn2+
   Zn2+ [boundary] ⇌ Zn2+ [cytosol]

122. t_1,2-Diacyl-sn-glycerol dioctadecanoyl
   1,2-Diacyl-sn-glycerol dioctadecanoyl [boundary] ⇌ 1,2-Diacyl-sn-glycerol dioctadecanoyl [cytosol]

123. t_meso-2,6-Diaminopimelate
   meso-2,6-Diaminopimelate [boundary] ⇌ meso-2,6-Diaminopimelate [cytosol]

124. t_L-Serine
   L-Serine [boundary] ⇌ L-Serine [cytosol]

125. t_D-Fructose
   D-Fructose [boundary] ⇌ D-Fructose [cytosol]

126. t_D-Mannose
   D-Mannose [boundary] ⇌ D-Mannose [cytosol]

127. t_Cholesterol
   Cholesterol [boundary] ⇌ Cholesterol [cytosol]

128. t_L-Rhamnose
   L-Rhamnose [boundary] ⇌ L-Rhamnose [cytosol]

129. t_beta D-Galactose
   beta D-Galactose [boundary] ⇌ beta D-Galactose [cytosol]

130. t_L-Fucose
   L-Fucose [boundary] ⇌ L-Fucose [cytosol]

131. t_Arabinan
   Arabinan [boundary] ⇌ Arabinan [cytosol]

132. t_Starch
   Starch [boundary] ⇌ Starch [cytosol]

133. t_octanoate
   octanoate [boundary] ⇌ octanoate [cytosol]

134. t_Melibiose
   Melibiose [boundary] ⇌ Melibiose [cytosol]

135. t_Amylose
   Amylose [boundary] ⇌ Amylose [cytosol]

136. t_Raffinose_Melitose
   Melitose [boundary] ⇌ Melitose [cytosol]

137. t_Isovaleric_acid
   Isovaleric acid [boundary] ⇌ Isovaleric acid [cytosol]

138. t_H2O2
   H2O2 [boundary] ⇌ H2O2 [cytosol]

139. NADH dehydrogenase (ubiquinone-8 & 3 protons) (periplasm), EC 1.6.5.3
   NADH [cytosol] + 4 H+ [cytosol] + Ubiquinone-8 [cytosol] → NAD [cytosol] + Ubiquinol-8 [cytosol] + 3 H+ [extracellularC]

140. NADH:ubiquinone oxidoreductase, EC 1.6.5.3, 1.6.99.3
   QH2 [cytosol] → Q [cytosol] + 2 H+ [extracellularC]

141. NADH dehydrogenase (ubiquinone-8 & 4 protons), EC 1.6.5.3
   NADH [cytosol] + 5 H+ [cytosol] + Ubiquinone-8 [cytosol] → NAD [cytosol] + Ubiquinol-8 [cytosol] + 4 H+ [extracellularC]

142. NADH dehydrogenase (methylmenaquinone-7 & 4 protons), EC 1.6.5.3
   NADH [cytosol] + 5 H+ [cytosol] + methylmenaquinone 7 [cytosol] → NAD [cytosol] + methymenaquinol 7 [cytosol] + 4 H+ [extracellularC]

143. NADH dehydrogenase (ubiquinone-8 & 3.5 protons), EC 1.6.5.3
   NADH [cytosol] + 4.5 H+ [cytosol] + Ubiquinone-8 [cytosol] → NAD [cytosol] + Ubiquinol-8 [cytosol] + 3.5 H+ [extracellularC]

144. t_Sulfite
   Sulfite [boundary] ⇌ Sulfite [cytosol]

Subsystem: Transport